Pathway: 2-Oxocarboxylic acid metabolism - Corynebacterium auris
KEGG pathway caui01210
Organism: Corynebacterium auris (Prokaryotes > Bacteria > Actinomycetota > Corynebacterium)
Derived from the reference map by orthology, which does not show that the pathway is active here.
Only part of this genome's gene assignments is listed here.
Class: Pathway map

[Valine/isoleucine biosynthesis, pyruvate => valine / 2-oxobutanoate => isoleucine (module M00019, complete in this genome)]
1. Pyruvate => (S)-2-Acetolactate. (S)-2-Acetolactate + CO2 <=> 2 Pyruvate (R00226, EC 2.2.1.6). Catalysed by acetolactate synthase I/II/III large subunit: ilvI (CAURIS_03580), ilvB (CAURIS_04820); acetolactate synthase I/III small subunit: ilvH (CAURIS_04825).
2. (S)-2-Acetolactate <=> 3-Hydroxy-3-methyl-2-oxobutanoic acid (R05071, EC 1.1.1.86). Catalysed by ketol-acid reductoisomerase: ilvC (CAURIS_04830).
3. 3-Hydroxy-3-methyl-2-oxobutanoic acid => (R)-2,3-Dihydroxy-3-methylbutanoate. (R)-2,3-Dihydroxy-3-methylbutanoate + NADP+ <=> 3-Hydroxy-3-methyl-2-oxobutanoic acid + NADPH + H+ (R04440, EC 1.1.1.86). Catalysed by ketol-acid reductoisomerase: ilvC.
Alternative to steps 2-3: (S)-2-Acetolactate => (R)-2,3-Dihydroxy-3-methylbutanoate. (R)-2,3-Dihydroxy-3-methylbutanoate + NADP+ <=> (S)-2-Acetolactate + NADPH + H+ (R04439, EC 1.1.1.86). Catalysed by ketol-acid reductoisomerase: ilvC.
4. (R)-2,3-Dihydroxy-3-methylbutanoate => 3-Methyl-2-oxobutanoic acid. (R)-2,3-Dihydroxy-3-methylbutanoate <=> 3-Methyl-2-oxobutanoic acid + H2O (R04441, EC 4.2.1.9). Catalysed by dihydroxy-acid dehydratase: ilvD (CAURIS_04805).
5. 3-Methyl-2-oxobutanoic acid <=> L-Valine. L-Valine + 2-Oxoglutarate <=> 3-Methyl-2-oxobutanoic acid + L-Glutamate (R01214, EC 2.6.1.42). Catalysed by branched-chain amino acid aminotransferase: ilvE1 (CAURIS_07695).
6. New starting compound: 2-Oxobutanoate => (S)-2-Aceto-2-hydroxybutanoate. Pyruvate + 2-Oxobutanoate <=> (S)-2-Aceto-2-hydroxybutanoate + CO2 (R08648, EC 2.2.1.6). Catalysed by acetolactate synthase I/II/III large subunit: ilvI, ilvB; acetolactate synthase I/III small subunit: ilvH.
7. (S)-2-Aceto-2-hydroxybutanoate <=> (R)-3-Hydroxy-3-methyl-2-oxopentanoate (R05069, EC 1.1.1.86). Catalysed by ketol-acid reductoisomerase: ilvC.
8. (R)-3-Hydroxy-3-methyl-2-oxopentanoate => (R)-2,3-Dihydroxy-3-methylpentanoate. (R)-2,3-Dihydroxy-3-methylpentanoate + NADP+ <=> (R)-3-Hydroxy-3-methyl-2-oxopentanoate + NADPH + H+ (R05068, EC 1.1.1.86). Catalysed by ketol-acid reductoisomerase: ilvC.
9. (R)-2,3-Dihydroxy-3-methylpentanoate => (S)-3-Methyl-2-oxopentanoic acid. (R)-2,3-Dihydroxy-3-methylpentanoate <=> (S)-3-Methyl-2-oxopentanoic acid + H2O (R05070, EC 4.2.1.9). Catalysed by dihydroxy-acid dehydratase: ilvD.
10. (S)-3-Methyl-2-oxopentanoic acid <=> L-Isoleucine. L-Isoleucine + 2-Oxoglutarate <=> (S)-3-Methyl-2-oxopentanoic acid + L-Glutamate (R02199, EC 2.6.1.42). Catalysed by branched-chain amino acid aminotransferase: ilvE1.

[Citrate cycle, first carbon oxidation, oxaloacetate => 2-oxoglutarate (module M00010, complete in this genome)]
1. Oxaloacetate + Acetyl-CoA => Citrate. Citrate + CoA <=> Acetyl-CoA + H2O + Oxaloacetate (R00351, EC 2.3.3.1, 2.3.3.5). Catalysed by citrate synthase: gltA2 (CAURIS_03310); 2-methylcitrate synthase: prpC2 (CAURIS_02600).
2. Citrate => Isocitrate. Citrate <=> cis-Aconitate + H2O (R01325, EC 4.2.1.3). Catalysed by aconitate hydratase A / 2-methylisocitrate dehydratase: acn (CAURIS_05860). Then: Isocitrate <=> cis-Aconitate + H2O (R01900, EC 4.2.1.3). Catalysed by aconitate hydratase A / 2-methylisocitrate dehydratase: acn. Alternatively: Citrate <=> Isocitrate (R01324, EC 4.2.1.3). Catalysed by aconitate hydratase A / 2-methylisocitrate dehydratase: acn.
3. Isocitrate => 2-Oxoglutarate. Isocitrate + NADP+ <=> Oxalosuccinate + NADPH + H+ (R01899, EC 1.1.1.42). Catalysed by isocitrate dehydrogenase: icd (CAURIS_02520). Then: Oxalosuccinate <=> 2-Oxoglutarate + CO2 (R00268, EC 1.1.1.42). Catalysed by isocitrate dehydrogenase: icd. Alternatively: Isocitrate + NADP+ <=> 2-Oxoglutarate + CO2 + NADPH + H+ (R00267, EC 1.1.1.42). Catalysed by isocitrate dehydrogenase: icd.

[Ornithine biosynthesis, glutamate => ornithine (module M00028, complete in this genome)]
1. L-Glutamate => N-Acetyl-L-glutamate. Acetyl-CoA + L-Glutamate <=> CoA + N-Acetyl-L-glutamate (R00259, EC 2.3.1.1). Catalysed by glutamate N-acetyltransferase / amino-acid N-acetyltransferase: argJ (CAURIS_05360); N-acetylglutamate synthase: mshD2 (CAURIS_09895).
2. N-Acetyl-L-glutamate => N-Acetyl-L-glutamate 5-phosphate. ATP + N-Acetyl-L-glutamate <=> ADP + N-Acetyl-L-glutamate 5-phosphate (R02649, EC 2.7.2.8). Catalysed by acetylglutamate kinase: argB (CAURIS_05365).
3. N-Acetyl-L-glutamate 5-phosphate => N-Acetyl-L-glutamate 5-semialdehyde. N-Acetyl-L-glutamate 5-semialdehyde + Orthophosphate + NADP+ <=> N-Acetyl-L-glutamate 5-phosphate + NADPH + H+ (R03443, EC 1.2.1.38). Catalysed by N-acetyl-gamma-glutamyl-phosphate reductase: argC (CAURIS_05355).
4. N-Acetyl-L-glutamate 5-semialdehyde => N-Acetylornithine. N-Acetylornithine + 2-Oxoglutarate <=> N-Acetyl-L-glutamate 5-semialdehyde + L-Glutamate (R02283, EC 2.6.1.11). Catalysed by acetylornithine/N-succinyldiaminopimelate aminotransferase: argD (CAURIS_05370).
5. N-Acetylornithine => L-Ornithine. N-Acetylornithine + L-Glutamate <=> L-Ornithine + N-Acetyl-L-glutamate (R02282, EC 2.3.1.35). Catalysed by glutamate N-acetyltransferase / amino-acid N-acetyltransferase: argJ.

[Leucine biosynthesis, 2-oxoisovalerate => 2-oxoisocaproate (module M00432, complete in this genome)]
1. 3-Methyl-2-oxobutanoic acid + Acetyl-CoA => alpha-Isopropylmalate. alpha-Isopropylmalate + CoA <=> Acetyl-CoA + 3-Methyl-2-oxobutanoic acid + H2O (R01213, EC 2.3.3.13). Catalysed by 2-isopropylmalate synthase: leuA (CAURIS_00825).
2. alpha-Isopropylmalate => (2R,3S)-3-Isopropylmalate. alpha-Isopropylmalate <=> 2-Isopropylmaleate + H2O (R03968, EC 4.2.1.33). Catalysed by 3-isopropylmalate/(R)-2-methylmalate dehydratase large subunit: leuC (CAURIS_05095); 3-isopropylmalate/(R)-2-methylmalate dehydratase small subunit: leuD (CAURIS_05100). Then: (2R,3S)-3-Isopropylmalate <=> 2-Isopropylmaleate + H2O (R04001, EC 4.2.1.33). Catalysed by 3-isopropylmalate/(R)-2-methylmalate dehydratase large subunit: leuC; 3-isopropylmalate/(R)-2-methylmalate dehydratase small subunit: leuD.
3. (2R,3S)-3-Isopropylmalate => 4-Methyl-2-oxopentanoate. (2R,3S)-3-Isopropylmalate + NAD+ <=> (2S)-2-Isopropyl-3-oxosuccinate + NADH + H+ (R04426, EC 1.1.1.85). Catalysed by 3-isopropylmalate dehydrogenase: leuB (CAURIS_04855). Then: 4-Methyl-2-oxopentanoate + CO2 <=> (2S)-2-Isopropyl-3-oxosuccinate (R01652). Non-enzymatic.

[Isoleucine biosynthesis, pyruvate => 2-oxobutanoate (module M00535, partly present)]
1. Pyruvate => (R)-2-Methylmalate. Reaction R07399.
2. (R)-2-Methylmalate => 2-Methylmaleate. (R)-2-Methylmalate <=> 2-Methylmaleate + H2O (R03896, EC 4.2.1.35). Catalysed by 3-isopropylmalate/(R)-2-methylmalate dehydratase large subunit: leuC; 3-isopropylmalate/(R)-2-methylmalate dehydratase small subunit: leuD.
3. 2-Methylmaleate => D-erythro-3-Methylmalate. 2-Methylmaleate + H2O <=> D-erythro-3-Methylmalate (R03898, EC 4.2.1.35). Catalysed by 3-isopropylmalate/(R)-2-methylmalate dehydratase large subunit: leuC; 3-isopropylmalate/(R)-2-methylmalate dehydratase small subunit: leuD.
4. D-erythro-3-Methylmalate => 2-Oxobutanoate. 2-Oxobutanoate + CO2 + NADH + H+ <=> D-erythro-3-Methylmalate + NAD+ (R00994, EC 1.1.1.85). Catalysed by 3-isopropylmalate dehydrogenase: leuB.

[Further reactions]
L-Aspartate => 4-Phospho-L-aspartate. ATP + L-Aspartate <=> ADP + 4-Phospho-L-aspartate (R00480, EC 2.7.2.4). Catalysed by aspartate kinase: lysC (CAURIS_00835).
4-Phospho-L-aspartate => L-Aspartate 4-semialdehyde. L-Aspartate 4-semialdehyde + Orthophosphate + NADP+ <=> 4-Phospho-L-aspartate + NADPH + H+ (R02291, EC 1.2.1.11). Catalysed by aspartate-semialdehyde dehydrogenase: asd (CAURIS_00840).
2-Oxoglutarate <=> L-Glutamate. L-Alanine + 2-Oxoglutarate <=> Pyruvate + L-Glutamate (R00258, EC 2.6.1.2). Catalysed by alanine-synthesizing transaminase: alaA (CAURIS_10190).
2-Oxoglutarate => Succinyl-CoA. 2-Oxoglutarate + CoA + NAD+ <=> Succinyl-CoA + CO2 + NADH + H+ (R08549, EC 1.2.1.105). Catalysed by dihydrolipoyl dehydrogenase: lpd (CAURIS_01310); multifunctional 2-oxoglutarate metabolism enzyme: odhA (CAURIS_04320).
2-Oxoadipate => Glutaryl-CoA. 2-Oxoadipate + CoA + NAD+ <=> Glutaryl-CoA + CO2 + NADH + H+ (R01933, EC 1.2.1.-). Catalysed by dihydrolipoyl dehydrogenase: lpd.
Pyruvate => Acetyl-CoA. Pyruvate + CoA + NAD+ <=> Acetyl-CoA + CO2 + NADH + H+ (R00209, EC 1.2.1.104). Catalysed by pyruvate dehydrogenase E1 component: aceE (CAURIS_07965); dihydrolipoyl dehydrogenase: lpd; pyruvate dehydrogenase E2 component (dihydrolipoyllysine-residue acetyltransferase): aceF (CAURIS_07710).
3-Methyl-2-oxobutanoic acid => 2-Methylpropanoyl-CoA. 3-Methyl-2-oxobutanoic acid + CoA + NAD+ <=> 2-Methylpropanoyl-CoA + CO2 + NADH + H+ (R01210, EC 1.2.1.25). Catalysed by dihydrolipoyl dehydrogenase: lpd.
2-Oxobutanoate <=> (S)-2-Aminobutanoate. (S)-2-Aminobutanoate + 2-Oxoglutarate <=> 2-Oxobutanoate + L-Glutamate (R10991, EC 2.6.1.42). Catalysed by branched-chain amino acid aminotransferase: ilvE1.
(S)-3-Methyl-2-oxopentanoic acid => (S)-2-Methylbutanoyl-CoA. (S)-3-Methyl-2-oxopentanoic acid + CoA + NAD+ <=> (S)-2-Methylbutanoyl-CoA + CO2 + NADH + H+ (R03171, EC 1.2.1.25). Catalysed by dihydrolipoyl dehydrogenase: lpd.
alpha-Isopropylmalate => (2R,3S)-3-Isopropylmalate. (2R,3S)-3-Isopropylmalate <=> alpha-Isopropylmalate (R10170, EC 4.2.1.33). Catalysed by 3-isopropylmalate/(R)-2-methylmalate dehydratase large subunit: leuC; 3-isopropylmalate/(R)-2-methylmalate dehydratase small subunit: leuD.
(2R,3S)-3-Isopropylmalate => 4-Methyl-2-oxopentanoate. (2R,3S)-3-Isopropylmalate + NAD+ <=> 4-Methyl-2-oxopentanoate + CO2 + NADH + H+ (R10052, EC 1.1.1.85). Catalysed by 3-isopropylmalate dehydrogenase: leuB.
4-Methyl-2-oxopentanoate <=> L-Leucine. L-Leucine + 2-Oxoglutarate <=> 4-Methyl-2-oxopentanoate + L-Glutamate (R01090, EC 2.6.1.42). Catalysed by branched-chain amino acid aminotransferase: ilvE1.
4-Methyl-2-oxopentanoate => 3-Methylbutanoyl-CoA. 4-Methyl-2-oxopentanoate + CoA + NAD+ <=> 3-Methylbutanoyl-CoA + CO2 + NADH + H+ (R01651, EC 1.2.1.25). Catalysed by dihydrolipoyl dehydrogenase: lpd.
2-(2'-Methylthio)ethylmalic acid <=> 3-(2'-Methylthio)ethylmalic acid (R08620, EC 4.2.1.170). Catalysed by 3-isopropylmalate/(R)-2-methylmalate dehydratase large subunit: leuC.
Links 2-Oxo-5-methylthiopentanoic acid and Homomethionine. 2-Oxo-5-methylthiopentanoic acid + L-Amino acid <=> Homomethionine + 2-Oxo acid (R08622, EC 2.6.1.-). Catalysed by branched-chain amino acid aminotransferase: ilvE1.
2-(3'-Methylthio)propylmalic acid <=> 3-(3'-Methylthio)propylmalic acid (R08624, EC 4.2.1.170). Catalysed by 3-isopropylmalate/(R)-2-methylmalate dehydratase large subunit: leuC.
Links 2-Oxo-6-methylthiohexanoic acid and Dihomomethionine. 2-Oxo-6-methylthiohexanoic acid + L-Amino acid <=> Dihomomethionine + 2-Oxo acid (R08626, EC 2.6.1.-). Catalysed by branched-chain amino acid aminotransferase: ilvE1.
2-(4'-Methylthio)butylmalic acid <=> 3-(4'-Methylthio)butylmalic acid (R08628, EC 4.2.1.170). Catalysed by 3-isopropylmalate/(R)-2-methylmalate dehydratase large subunit: leuC.
2-(5'-Methylthio)pentylmalic acid <=> 3-(5'-Methylthio)pentylmalic acid (R08634, EC 4.2.1.170). Catalysed by 3-isopropylmalate/(R)-2-methylmalate dehydratase large subunit: leuC.
2-(6'-Methylthio)hexylmalic acid <=> 3-(6'-Methylthio)hexylmalic acid (R08641, EC 4.2.1.170). Catalysed by 3-isopropylmalate/(R)-2-methylmalate dehydratase large subunit: leuC.
2-(7'-Methylthio)heptylmalic acid <=> 3-(7'-Methylthio)heptylmalic acid (R08645, EC 4.2.1.170). Catalysed by 3-isopropylmalate/(R)-2-methylmalate dehydratase large subunit: leuC.

[Modules complete in this genome]
Valine/isoleucine biosynthesis, pyruvate => valine / 2-oxobutanoate => isoleucine (M00019)
Ornithine biosynthesis, glutamate => ornithine (M00028)
Citrate cycle, first carbon oxidation, oxaloacetate => 2-oxoglutarate (M00010)
Citrate cycle, second carbon oxidation, 2-oxoglutarate => oxaloacetate (M00011)
Leucine biosynthesis, 2-oxoisovalerate => 2-oxoisocaproate (M00432)
Pyruvate oxidation, pyruvate => acetyl-CoA (M00307)
